One subsystem of Prokaryote_Universal (emmamglass/reconstructor), a genome-scale metabolic model of an organism or community that the file does not name: 5 reactions.
The model file names no subsystems; reactions are grouped by the subsystem or pathway that their identifiers have in BiGG, VMH, KEGG or MetaCyc, so a group may be only a fragment of its pathway.

1. RXN-8630, EC 1.14.14.1
   O2 + Acetone + Reduced-Flavoproteins <-> H2O + H+ + Acetol + Oxidized-Flavoproteins  (cytosol)

2. RXN-8630, EC 1.14.14.1
   O2 + Acetone + Reduced-Flavoproteins <-> H2O + H+ + Acetol + Oxidized-Flavoproteins  (cytosol)

3. rxn40600_c
   O2 + Acetol + Red-NADPH-Hemoprotein-Reductases <-> H2O + H+ + Flavin + 1,1-dihydroxypropan-2-one  (cytosol)

4. rxn43476_c
   O2 + Acetone + Red-NADPH-Hemoprotein-Reductases <-> H2O + H+ + Acetol + Flavin  (cytosol)

5. rxn47452_c
   1,1-dihydroxypropan-2-one -> H2O + 2-Oxopropanal  (cytosol)

Subsystem: acetone degradation I (to methylglyoxal)